Synthesis and degradation of ketone bodies in Thalassolituus oleivorans MIL-1
Subsystem of Path2Models BMID000000142820, a genome-scale metabolic model of Thalassolituus oleivorans MIL-1. It holds 1 reaction and 4 genes.
The model assigns no subsystems; reactions are grouped by the KEGG pathway of their KEGG reaction, so a group may be only a fragment of its pathway. Arrows are two-way because the pipeline did not curate directions.

reaction | equation | compartment | EC | gene rule | PMID
Acetyl-CoA:acetyl-CoA C-acetyltransferase | CoA + acetoacetyl-CoA(4-) <-> 2 acetyl-CoA(4-) | intracellular | 2.3.1.16, 2.3.1.9 | TOL_RS03070 [TOL_0633] or TOL_RS03475 [TOL_0716] or TOL_RS05995 [TOL_1241] or TOL_RS17120 [TOL_3544] | -